One subsystem of Path2Models BMID000000140268, a genome-scale metabolic model of Salmonella enterica subsp. enterica serovar Typhi str. Ty2: 3 reactions and 2 genes.
The model assigns no subsystems; reactions are grouped by the KEGG pathway of their KEGG reaction, so a group may be only a fragment of its pathway. Arrows are two-way because the pipeline did not curate directions.

- H2O + 3-Chloro-2-methyldienelactone <-> H(+) + 3-chloro-2-methyl-maleylacetate in the intracellular. dienelactone hydrolase (EC 3.1.1.45), encoded by t3330.
- H2O + 2-chloro-5-methyl-dienelactone <-> H(+) + 2-chloro-5-methyl-maleylacetate in the intracellular. dienelactone hydrolase (EC 3.1.1.-, 3.1.1.45), encoded by t3330.
- H2O + 3-phenylphenol + NADP(+) <-> H(+) + dioxygen + NADPH + toluene in the intracellular. Toluene,NADPH:oxogen oxidoreductase (3-hydroxylating) (EC 1.14.13.-), encoded by t2131.

Subsystem: Toluene degradation